Terpenoid backbone biosynthesis in an organism or community that the file does not name
Subsystem of 1496.5995.PATRIC.KEGGprot.bhi (csbl/cdifficile_diet_interactions), a genome-scale metabolic model of an organism or community that the file does not name. It holds 14 reactions and 14 genes.
The model file names no subsystems; reactions are grouped by the subsystem or pathway that their identifiers have in BiGG, VMH, KEGG or MetaCyc, so a group may be only a fragment of its pathway.
Identifiers like cdf:CD630_21300 are KEGG genes, often of other species, which seem to stand in for this genome's matching genes.

- 2-C-methyl-D-erythritol4-phosphate + NADP <-> NADPH + H+ + 1-deoxy-D-xylulose5-phosphate in the cytosol. 1-Deoxy-D-xylulose-5-phosphate isomeroreductase (EC 1.1.1.267), encoded by cdf:CD630_21300 or psim:KR76_10670.
- 2-C-methyl-D-erythritol2-4-cyclodiphosphate + 2 H+ + 2 Reducedferredoxin <-> H2O + 1-Hydroxy-2-methyl-2-butenyl 4-diphosphate + 2 Oxidizedferredoxin in the cytosol. (E)-4-hydroxy-3-methylbut-2-en-1-yl-diphosphate:oxidized ferredoxin (EC 1.17.7.1), encoded by cdf:CD630_21280.
- 1-Hydroxy-2-methyl-2-butenyl 4-diphosphate + NADH + H+ -> DMAPP + H2O + NAD in the cytosol. (E)-4-hydroxy-3-methylbut-2-en-1-yl diphosphate reductase (EC 1.17.1.2), encoded by sth:STH1670 or tfr:BR63_04245 or cdf:CD630_18180.
- Isopentenyldiphosphate + DMAPP -> PPi + H+ + Geranyldiphosphate in the cytosol. (2E,6E)-farnesyl diphosphate synthetase (EC 2.5.1.1), encoded by cdf:CD630_12050.
- Geranyldiphosphate + Isopentenyldiphosphate -> PPi + H+ + Farnesyldiphosphate in the cytosol. (2E,6E)-farnesyl diphosphate synthase (EC 2.5.1.10), encoded by cdf:CD630_12050.
- 4 Isopentenyldiphosphate + Farnesyldiphosphate -> all-trans-Heptaprenyl diphosphate + 4 PPi + 4 H+ in the cytosol. Heppp Synthase (EC 2.5.1.30), encoded by cdf:CD630_32720 or sth:STH903.
- Isopentenyldiphosphate + Farnesyldiphosphate -> Geranylgeranyl diphosphate + PPi + H+ in the cytosol. Trans,Trans-Farnesyl-Diphosphate:Isopentenyl-Diphosphate Farnesyltranstransferase (EC 2.5.1.29), encoded by cdf:CD630_12050.
- Isopentenyldiphosphate <-> DMAPP in the cytosol. Isopentenylpyrophosphate Isomerase (EC 5.3.3.2), encoded by mcol:MCOLE_v1c04920.
- NADPH + H+ + 1-Hydroxy-2-methyl-2-butenyl 4-diphosphate -> H2O + NADP + Isopentenyldiphosphate in the cytosol. (E)-4-hydroxy-3-methylbut-2-en-1-yl diphosphate reductase (EC 1.17.1.2), encoded by sth:STH1670 or tfr:BR63_04245 or cdf:CD630_18180.
- trans,trans,cis-Geranylgeranyl diphosphate + 7 Isopentenyldiphosphate -> Bactoprenyl diphosphate + 7 PPi + 7 H+ in the cytosol. Di-Trans,Poly-Cis-Decaprenyl-Diphosphate:Isopentenyl-Diphosphate (EC 2.5.1.31), encoded by cdf:CD630_27620 or cdf:CD630_21360.
- ATP + H+ + Isopentenyl phosphate <-> ADP + Isopentenyldiphosphate in the cytosol. Isopentenyl Phosphate Kinase (EC 2.7.4.-, 2.7.4.26), no gene assigned.
- CMP + 2-C-methyl-D-erythritol2-4-cyclodiphosphate -> 2-phospho-4--cytidine5-diphospho-2-C-methyl-D-erythritol in the cytosol. 2-C-methyl-D-erythritol 2,4-cyclodiphosphate synthase (EC 4.6.1.12), encoded by cdf:CD630_00480.
- 4--cytidine5-diphospho-2-C-methyl-D-erythritol + ATP <-> ADP + H+ + 2-phospho-4--cytidine5-diphospho-2-C-methyl-D-erythritol in the cytosol. Cdp-Me Kinase (EC 2.7.1.148), encoded by cdf:CD630_35660.
- Mevalonic acid + 2 NAD + CoA <-> 2 NADH + 2 H+ + HMG-CoA in the cytosol. (R)-Mevalonate:NAD+ oxidoreductase (CoA-acetylating) (EC 1.1.1.88), no gene assigned.